Purine catabolism in Escherichia coli HS
Subsystem of AGORA2 Escherichia coli HS, a genome-scale metabolic model of Escherichia coli HS, version 2.01. It holds 17 reactions and 21 genes.

- 5-amino-1-(5-phospho-D-ribosyl)imidazole-4-carboxylate + H+ → 5-amino-1-(5-phospho-D-ribosyl)imidazole + CO2 in the cytosol. 5aizc decarboxylase (EC 4.1.1.21), encoded by (ECHS_RS02935 and ECHS_RS02930) or ECHS_RS02930 or ECHS_RS02935.
- 5-Hydroxyisourate + H2O ⇌ 5-Hydroxy-2-oxo-4-ureido-2,5-dihydro-1H-imidazole-5-carboxylate + H+ in the cytosol. 5-Hydroxyisourate amidohydrolase, encoded by ECHS_RS05815 or WP_000126543.1.
- Adenosine + H2O + H+ → Inosine + Ammonium in the cytosol. Adenosine Deaminase (EC 3.5.4.4), encoded by WP_000567490.1 or ECHS_RS08430.
- Inosine + phosphate ⇌ Hypoxanthine + alpha-D-Ribose 1-phosphate in the cytosol. Purine-Nucleoside Phosphorylase (Inosine) (EC 2.4.2.1, 2.4.2.15), encoded by ECHS_RS22765 or WP_000224877.1.
- Deoxyinosine + phosphate ⇌ 2-Deoxy-D-ribose 1-phosphate + Hypoxanthine in the cytosol. Purine-Nucleoside Phosphorylase (Deoxyinosine) (EC 2.4.2.1, 2.4.2.4), encoded by ECHS_RS22765 or WP_000224877.1.
- 2-deoxyadenosine + phosphate ⇌ 2-Deoxy-D-ribose 1-phosphate + Adenine in the cytosol. Purine-Nucleoside Phosphorylase (Deoxyadenosine) (EC 2.4.2.1), encoded by ECHS_RS22765 or WP_000224877.1.
- Deoxyguanosine + phosphate ⇌ 2-Deoxy-D-ribose 1-phosphate + Guanine in the cytosol. Purine-Nucleoside Phosphorylase (Deoxyguanosine) (EC 2.4.2.1, 2.4.2.4), encoded by ECHS_RS22765 or WP_000224877.1.
- Guanine + H2O + H+ → Ammonium + Xanthine in the cytosol. Guanine Deaminase (EC 3.5.4.3), encoded by (ECHS_RS15010 or WP_001569165.1) or (WP_000567490.1 or ECHS_RS08430).
- Diphosphate + Xanthosine 5-phosphate ⇌ 5-Phospho-alpha-D-ribose 1-diphosphate + Xanthine in the cytosol. Xanthine phosphoribosyltransferase, reversible (EC 2.4.2.22, 2.4.2.8), encoded by ECHS_RS00640 or ECHS_RS01320 or WP_001291990.1.
- H2O + NAD+ + Xanthine → H+ + NADH + Urate in the cytosol. Xanthine:NAD+ Oxidoreductase (EC 1.17.1.4), encoded by ECHS_RS14935 and ECHS_RS14930 and ECHS_RS14925.
- Guanosine + phosphate ⇌ Guanine + alpha-D-Ribose 1-phosphate in the cytosol. Purine-Nucleoside Phosphorylase (Guanosine) (EC 2.4.2.1, 2.4.2.15), encoded by ECHS_RS22765 or WP_000224877.1.
- Nebularine + phosphate ⇌ Purine + alpha-D-Ribose 1-phosphate in the cytosol. Purine nucleoside:orthophosphate ribosyltransferase, encoded by WP_000224877.1.
- Adenosine + H2O → Adenine + D-ribose in the cytosol. adenosine hydrolase (EC 3.2.2.8), encoded by ECHS_RS11400 or ECHS_RS00155.
- Allantoin + H2O → allantoate + H+ in the cytosol. allantoinase (EC 3.5.2.5), encoded by ECHS_RS02880.
- H2O + IMP → Inosine + phosphate in the cytosol. 5-Nucleotidase (IMP) (EC 3.1.3.5, 3.1.3.99), encoded by ECHS_RS02755.
- NAD+ + (-)-Ureidoglycolate → H+ + NADH + Oxalureate in the cytosol. ureidoglycolate dehydrogenase (EC 1.1.1.154), encoded by ECHS_RS02905 or ECHS_RS02905.
- NADP+ + (-)-Ureidoglycolate ⇌ H+ + NADPH + Oxalureate in the cytosol. (S)-urdglyc[c]:nad[c]P+ oxidoreductase (EC 1.1.1.154), encoded by ECHS_RS02905 or ECHS_RS02905.